De Novo Triacylglycerol Biosynthesis TG(22:4(7Z,10Z,13Z,16Z)/18:3(9Z,12Z,15Z)/22:5(7Z,10Z,13Z,16Z,19Z)) (PW140125)

Organism: Mus musculus
Category: Metabolic
Propagated by homology from PW026269

Description:
A triglyceride (TG, triacylglycerol, TAG, or triacylglyceride) is an ester derived from glycerol and three fatty acids. Triglycerides are the main constituents of body fat in humans and other animals, as well as vegetable fat. They are also present in the blood to enable the bidirectional transference of adipose fat and blood glucose from the liver, and are a major component of human skin oils. (Wikipedia) De novo biosynthesis of triglycerides is also known as the phosphatidic acid pathway, and it is mainly associated with the liver and adipose tissue. All membrane-localized enzymes are coloured dark green in the image. First, dihydroxyacetone phosphate (or glycerone phosphate) from glycolysis is used by the cytosolic enzyme glycerol-3-phosphate dehydrogenase [NAD(+)] to synthesize sn-glycerol 3-phosphate. Second, the mitochondrial outer membrane enzyme glycerol-3-phosphate acyltransferase esterifies an acyl-group to the sn-1 position of sn-glycerol 3-phosphate to form 1-acyl-sn-glycerol 3-phosphate (lysophosphatidic acid or LPA). The next three steps are localized to the endoplasmic reticulum membrane. The enzyme 1-acyl-sn-glycerol-3-phosphate acyltransferase converts LPA into phosphatidic acid (1,2-diacyl-sn-glycerol 3-phosphate) by esterifying an acyl-group to the sn-2 position of the glycerol backbone. Next, magnesium-dependent phosphatidate phosphatase catalyzes the conversion of phosphatidic acid into diacylglycerol. Last, the enzyme diacylglycerol O-acyltransferase synthesizes triacylglycerol from diacylglycerol and a fatty acyl-CoA.

Proteins:
Glycerol-3-phosphate dehydrogenase [NAD(+)], cytoplasmic (Gpd1, P13707); Glycerol-3-phosphate dehydrogenase [NAD(+)], cytoplasmic (Gpd1, Q5DTS5); Glycerol-3-phosphate acyltransferase; 1-acyl-sn-glycerol-3-phosphate acyltransferase

Genes in the diagram:
Gpam, Agpat1, Lpin1, Dgat1

Metabolites:
Adrenoyl-CoA; Clupanodonoyl-CoA; Coenzyme A; DG(22:4(7Z,10Z,13Z,16Z)/18:3(9Z,12Z,15Z)/0:0); Dihydroxyacetone phosphate; Glycerol 3-phosphate; Hydrogen Ion; LysoPA(22:4(7Z,10Z,13Z,16Z)/0:0); NAD; NADH; PA(22:4(7Z,10Z,13Z,16Z)/18:3(9Z,12Z,15Z)); Phosphate; TG(22:4(7Z,10Z,13Z,16Z)/18:3(9Z,12Z,15Z)/22:5(7Z,10Z,13Z,16Z,19Z)); Water; α-Linolenoyl-CoA

Reactions among these elements:
1. Dihydroxyacetone phosphate + NADH => Glycerol 3-phosphate + NAD; enzyme: Glycerol-3-phosphate dehydrogenase [NAD(+)], cytoplasmic (Gpd1)
2. Adrenoyl-CoA + Glycerol 3-phosphate => Coenzyme A + LysoPA(22:4(7Z,10Z,13Z,16Z)/0:0); enzyme: Glycerol-3-phosphate acyltransferase (Gpam)
3. LysoPA(22:4(7Z,10Z,13Z,16Z)/0:0) + α-Linolenoyl-CoA => Coenzyme A + PA(22:4(7Z,10Z,13Z,16Z)/18:3(9Z,12Z,15Z)); enzyme: 1-Acyl-sn-glycerol-3-phosphate acyltransferase
4. PA(22:4(7Z,10Z,13Z,16Z)/18:3(9Z,12Z,15Z)) + Water => DG(22:4(7Z,10Z,13Z,16Z)/18:3(9Z,12Z,15Z)/0:0) + Phosphate; enzyme: Phosphatidate phosphatase
5. DG(22:4(7Z,10Z,13Z,16Z)/18:3(9Z,12Z,15Z)/0:0) + Clupanodonoyl-CoA => TG(22:4(7Z,10Z,13Z,16Z)/18:3(9Z,12Z,15Z)/22:5(7Z,10Z,13Z,16Z,19Z)) + Coenzyme A; enzyme: Diacylglycerol O-acyltransferase